AGORA2 Salmonella enterica subsp houtenae str ATCC BAA 1581: Bile acid metabolism
Organism: Salmonella enterica subsp houtenae str ATCC BAA 1581
4 reactions and 3 genes.

1. 7alpha,12alpha-dihydroxy-3-oxochol-4-enoate hydro-lyase
   7alpha,12alpha-Dihydroxy-3-oxochol-4-enoate ⇌ H2O + 12alpha-Hydroxy-3-oxochola-4,6-dienoate  (cytosol)
   Genes: WP_000036733.1

2. Glycodeoxycholate hydrolysis by bile salt hydrolase (EC 3.5.1.24), periplasmatic
   Glycodeoxycholic Acid + H2O → deoxycholic acid + Glycine + H+  (periplasm)

3. rxn03289
   3alpha,7alpha,12alpha,24-Tetrahydroxy-5beta-cholestanoyl-CoA + NAD+ ⇌ 3alpha,7alpha,12alpha-trihydroxy-24-oxo-5beta-cholestan-26-oyl-CoA(4-) + H+ + NADH  (cytosol)
   Genes: SEHO0A_RS24765 or SEHO0A_RS18100

4. Taurodeoxycholate hydrolysis by bile salt hydrolase (EC 3.5.1.24), periplasmatic
   H2O + Taurodeoxycholic acid → deoxycholic acid + Taurine  (periplasm)

Genes: WP_000036733.1, SEHO0A_RS24765, SEHO0A_RS18100